One subsystem of 1496.6001.PATRIC.KEGGprot.bhi (csbl/cdifficile_diet_interactions), a genome-scale metabolic model of an organism or community that the file does not name: 15 reactions and 24 genes.
The model file names no subsystems; reactions are grouped by the subsystem or pathway that their identifiers have in BiGG, VMH, KEGG or MetaCyc, so a group may be only a fragment of its pathway.
The model names genes by KEGG entries, such as cdf:CD630_23820. These are probably homologs, not this organism's own genes.

1. L-arogenate:2-oxoglutarate aminotransferase, EC 2.6.1.57, 2.6.1.78
   Pretyrosine + Oxaloacetate ⇌ L-Aspartate + Prephenate  (cytosol)
   Genes: cdf:CD630_23820 or mdv:C5Q96_00430

2. Prephenate Dehydratase, EC 4.2.1.51, 4.2.1.91
   H+ + Prephenate → H2O + CO2 + Phenylpyruvate  (cytosol)
   Genes: bbay:A4V04_08065 or ful:C4N20_13790 or fva:FV113G1_16900 or cdf:CD630_18360 or lne:FZC33_18180 or alq:C7Y71_000395

3. Prephenate Dehydrogenase, EC 1.3.1.12
   NAD + Prephenate → NADH + CO2 + p-hydroxyphenylpyruvate  (cytosol)
   Genes: cdf:CD630_18390

4. Dahpsyn-Rxn.N, EC 2.5.1.54, 4.1.2.15
   Phosphoenolpyruvate + H2O + D-Erythrose4-phosphate → Phosphate + DAHP  (cytosol)
   Genes: cdf:CD630_18320 or cld:CLSPO_c20040 or cdf:CD630_14530

5. 3-Dehydroquinate-Synthase-Rxn.D, EC 4.2.3.4
   DAHP → 5-Dehydroquinate + Phosphate  (cytosol)
   Genes: cdf:CD630_18330

6. 3-DEHYDROQUINATE-DEHYDRATASE-RXN, EC 4.2.1.10
   5-Dehydroquinate ⇌ 3-Dehydroshikimate + H2O  (cytosol)
   Genes: cdf:CD630_22170

7. Shikimate 5-Dehydrogenase, EC 1.1.1.25, 1.1.1.282
   Shikimate + NADP ⇌ NADPH + H+ + 3-Dehydroshikimate  (cytosol)
   Genes: cdf:CD630_18370 or cdf:CD630_27080 or fpla:A4U99_01790 or ptp:RCA23_c30470

8. L-Arogenate hydro-lyase (decarboxylating), EC 4.2.1.51, 4.2.1.91
   H+ + Pretyrosine → H2O + CO2 + L-Phenylalanine  (cytosol)
   Genes: bbay:A4V04_08065 or ful:C4N20_13790 or fva:FV113G1_16900 or cdf:CD630_18360 or lne:FZC33_18180 or alq:C7Y71_000395

9. ATP:shikimate 3-phosphotransferase, EC 2.7.1.71
   ATP + Shikimate ⇌ ADP + H+ + 3-phosphoshikimate  (cytosol)
   Genes: cdf:CD630_18380

10. 3-Phosphoshikimate 1-Carboxyvinyltransferase, EC 2.5.1.19
   3-phosphoshikimate + Phosphoenolpyruvate → Phosphate + 5-O--1-Carboxyvinyl-3-phosphoshikimate  (cytosol)
   Genes: cdf:CD630_18340

11. Chorismate Synthase, EC 4.2.3.5
   5-O--1-Carboxyvinyl-3-phosphoshikimate → Phosphate + Chorismate  (cytosol)
   Genes: cdf:CD630_18350

12. ANS, EC 4.1.3.27
   L-Glutamine + Chorismate → Anthranilate + Pyruvate + L-Glutamate + H+  (cytosol)
   Genes: sen:SACE_5354 or bba:Bd0234

13. ANPRT, EC 2.4.2.18
   Anthranilate + PRPP → N-5-phosphoribosyl-anthranilate + PPi + H+  (cytosol)
   Genes: daa:AKL17_1428

14. Chorismate Pyruvate-Lyase (Amino-Accepting; Anthranilate-Forming), EC 4.1.3.27
   NH3 + Chorismate → H2O + Pyruvate + H+ + Anthranilate  (cytosol)
   Genes: sen:SACE_5354 or bba:Bd0234

15. Chorismate Mutase, EC 5.4.99.5
   Chorismate → Prephenate  (cytosol)
   Genes: cdf:CD630_18360

Genes: cdf:CD630_18330, sen:SACE_5354, bba:Bd0234, cdf:CD630_18350, cdf:CD630_23820, mdv:C5Q96_00430, cdf:CD630_18320, cld:CLSPO_c20040, cdf:CD630_14530, cdf:CD630_18340, cdf:CD630_22170, bbay:A4V04_08065, ful:C4N20_13790, fva:FV113G1_16900, cdf:CD630_18360, lne:FZC33_18180, alq:C7Y71_000395, daa:AKL17_1428, cdf:CD630_18370, cdf:CD630_27080, fpla:A4U99_01790, ptp:RCA23_c30470, cdf:CD630_18380, cdf:CD630_18390

Subsystem: Phenylalanine, tyrosine and tryptophan biosynthesis